ModelinRefCondition_pre4 (SystemsBioinformatics/cbmpy): Alternate Carbon Metabolism
Organism: an organism or community that the file does not name
19 reactions.
The model file names no subsystems; reactions are grouped by the subsystem or pathway that their identifiers have in BiGG, VMH, KEGG or MetaCyc, so a group may be only a fragment of its pathway.

- alpha-D-Galactose 1-phosphate + UDPglucose <=> UDPgalactose + D-Glucose 1-phosphate in the cytosol. UDPglucose--hexose-1-phosphate uridylyltransferase (EC 2.7.7.12), no gene assigned.
- D-Glucose 1-phosphate <=> D-Glucose 6-phosphate in the cytosol. phosphoglucomutase (EC 5.4.2.2, 5.4.2.5, 5.4.2.8), no gene assigned.
- UDPglucose <=> UDPgalactose in the cytosol. UDPglucose 4-epimerase (EC 5.1.3.2), no gene assigned.
- H+ + NADH + L-Lactaldehyde <=> NAD+ + (S)-Propane-1,2-diol in the cytosol. lacaldehyde reductase (S-propane-1,2-diol forming) (EC 1.1.1.77), no gene assigned.
- ATP + D-Fructose => ADP + H+ + D-Fructose 6-phosphate in the cytosol. D-fructokinase // D-fructose(D-mannose)kinase // fructokinase // fructokinase (phosphorylating) (EC 2.7.1.1, 2.7.1.4), no gene assigned.
- D-Mannose 6-phosphate <=> D-Fructose 6-phosphate in the cytosol. mannose-6-phosphate isomerase (EC 5.3.1.8), no gene assigned.
- alpha-D-Ribose 1-phosphate <=> alpha-D-Ribose 5-phosphate in the cytosol. phosphopentomutase (EC 5.4.2, 5.4.2.2, 5.4.2.7), no gene assigned.
- H2O + 2-Phosphoglycolate => Phosphate + Glycolate in the cytosol. Phosphoglycolate phosphatase (EC 3.1.3.18), no gene assigned.
- D-Mannose 1-phosphate <=> D-Mannose 6-phosphate in the cytosol. phosphomannomutase (EC 5.4.2.8), no gene assigned.
- ATP + Deoxyribose => ADP + H+ + 2-Deoxy-D-ribose 5-phosphate in the cytosol. Deoxyribokinase (EC 2.7.1.15), no gene assigned.
- 2-Deoxy-D-ribose 5-phosphate => Acetaldehyde + Glyceraldehyde 3-phosphate in the cytosol. deoxyribose-phosphate aldolase (EC 4.1.2.4), no gene assigned.
- H+ + NADH + D-Glyceraldehyde <=> NAD+ + Glycerol in the cytosol. alcohol dehydrogenase (glycerol) (EC 1.1.1.21, 1.1.1.72), no gene assigned.
- NAD+ + Glycerol => H+ + NADH + Dihydroxyacetone in the cytosol. Glycerol dehydrogenase (EC 1.1.1.6), no gene assigned.
- ATP + Glycerol => ADP + H+ + Glycerol 3-phosphate in the cytosol. glycerol kinase (EC 2.7.1.30), no gene assigned.
- NAD+ + Glycerol 3-phosphate <=> H+ + NADH + Dihydroxyacetone phosphate in the cytosol. glycerol-3-phosphate dehydrogenase (NAD) (EC 1.1.1.94), no gene assigned.
- ATP + D-Tagatose 6-phosphate => ADP + H+ + D-Tagatose 1,6-biphosphate in the cytosol. Phosphofructokinase (2) (EC 2.7.1.11, 2.7.1.144, 2.7.1.56), no gene assigned.
- H2O + Cytidine => Cytosine + D-Ribose in the cytosol. Cytidine hydrolase (EC 3.2.2.3, 3.2.2.8), no gene assigned.
- ATP + D-Ribose => ADP + H+ + alpha-D-Ribose 5-phosphate in the cytosol. ribokinase (EC 2.7.1.15), no gene assigned.
- H+ + NADH + 2-Hydroxy-3-oxopropanoate <=> NAD+ + (R)-Glycerate in the cytosol. tartronate semialdehyde reductase (EC 1.1.1, 1.1.1.60), no gene assigned.